Eubacterium_SEED_model (itsamit/BovineGut): Butanoate metabolism
Organism: an organism or community that the file does not name
11 reactions and 10 genes.
The model file names no subsystems; reactions are grouped by the subsystem or pathway that their identifiers have in BiGG, VMH, KEGG or MetaCyc, so a group may be only a fragment of its pathway.

1. Acetoin racemase (rxn02115_c0), EC 5.1.2.4
   ACTN <-> (S)-Acetoin  (cytosol_0)
   Genes: fig|6666666.1032887.peg.1839 or fig|6666666.1032887.peg.871

2. Acetoacetate:CoA ligase (AMP-forming) (rxn00988_c0), EC 6.2.1.16
   ATP + CoA + Acetoacetate -> PPi + AMP + H+ + Acetoacetyl-CoA  (cytosol_0)
   Genes: unknown gene and (fig|6666666.1032887.peg.2211 or fig|6666666.1032887.peg.1864 or fig|6666666.1032887.peg.2685 or fig|6666666.1032887.peg.2932 or fig|6666666.1032887.peg.946 or fig|6666666.1032887.peg.417 or fig|6666666.1032887.peg.3897)

3. butanoyl-CoA:phosphate butanoyltransferase (rxn00871_c0), EC 2.3.1.19
   Butyryl-CoA + Phosphate -> Butanoylphosphate  (cytosol_0) Closed in the default model.

4. 2-Hydroxyglutarate:(acceptor) 2-oxidoreductase (rxn02519_c0), EC 1.1.99.2
   2-Oxoglutarate + FADH2 -> 2-Hydroxyglutarate + FAD  (cytosol_0)

5. (E)-Glutaconate CoA-transferase (rxn02810_c0), EC 2.8.3.12
   Acetyl-CoA + 2-Hydroxyglutarate <-> 2-Hydroxyglutaryl-CoA + Acetate  (cytosol_0)

6. Butanoyl-CoA:acetate CoA-transferase (rxn00875_c0), EC 2.8.3.8
   Acetate + Butyryl-CoA -> Acetyl-CoA + Butyrate  (cytosol_0)

7. acetyl-CoA: 4-hydroxybutanoate CoA transferase (rxn03641_c0), EC 2.8.3.-
   Acetyl-CoA + 4-Hydroxybutanoate <-> 4-Hydroxybutyryl-CoA + Acetate  (cytosol_0)

8. ATP butanoate 1 phosphotransferase (rxn01236_c0), EC 2.7.2.7
   ATP + Butyrate -> ADP + Butanoylphosphate  (cytosol_0)
   Genes: fig|6666666.1032887.peg.2595 Closed in the default model.

9. rxn02768 (rxn02768_c0), EC 4.2.1.-, 4.2.1.167
   2-Hydroxyglutaryl-CoA <-> Glutaconyl-1-CoA + H2O  (cytosol_0)

10. succinate-semialdehyde:NADP+ oxidoreductase (CoA-acylating) (rxn16140_c0), EC 1.2.1.76
   NADPH + H+ + Succinyl-CoA <-> 4-Oxobutanoate + NADP + CoA  (cytosol_0)

11. 4-Hydroxybutanoate:NAD+ oxidoreductase (rxn01201_c0), EC 1.1.1.61, 1.2.1.16
   4-Hydroxybutanoate + NAD <-> NADH + H+ + 4-Oxobutanoate  (cytosol_0)

Genes: fig|6666666.1032887.peg.1839, fig|6666666.1032887.peg.871, fig|6666666.1032887.peg.2211, fig|6666666.1032887.peg.1864, fig|6666666.1032887.peg.2685, fig|6666666.1032887.peg.2932, fig|6666666.1032887.peg.946, fig|6666666.1032887.peg.417, fig|6666666.1032887.peg.3897, fig|6666666.1032887.peg.2595